Lipopolysaccharide Biosynthesis / Recycling in an organism or community that the file does not name
Subsystem of Btheta.tcds.top5.gramNegN.cim8.manual (NoraBeier/cAAMsGEMs_of_SIHUMIx), a genome-scale metabolic model of an organism or community that the file does not name. It holds 10 reactions and 9 genes.
The model file names no subsystems; reactions are grouped by the subsystem or pathway that their identifiers have in BiGG, VMH, KEGG or MetaCyc, so a group may be only a fragment of its pathway.

reaction | equation | compartment | EC | gene rule | PMID
3-deoxy -D-manno-octulosonic -acid 8-phosphate synthase | D-Arabinose 5-phosphate + H2O + Phosphoenolpyruvate -> 3-Deoxy-D-manno-octulosonate 8-phosphate + Phosphate | cytosol | 2.5.1.55 | lcl_CP040530_1_prot_QMW86656_1_2232 | -
3-deoxy-manno-octulosonate-8-phosphatase | H2O + 3-Deoxy-D-manno-octulosonate 8-phosphate -> 3-Deoxy-D-manno-2-octulosonate + Phosphate | cytosol | 3.1.3.45 | lcl_CP040530_1_prot_QMW88679_1_4459 | -
3-deoxy-manno-octulosonate cytidylyltransferase | CTP + 3-Deoxy-D-manno-2-octulosonate -> CMP-3-deoxy-D-manno-octulosonate + Diphosphate | cytosol | 2.7.7.38 | lcl_CP040530_1_prot_QMW87780_1_3469 | -
3-deoxy-D-manno-octulosonic acid transferase | CMP-3-deoxy-D-manno-octulosonate + 2,3,2'3'-Tetrakis(beta-hydroxymyristoyl)-D-glucosaminyl-1,6-beta-D-glucosamine 1,4'-bisphosphate -> CMP + H+ + KDO-lipid IV(A) | cytosol | 2.4.99.12 | - | -
3-deoxy-D-manno-octulosonic acid transferase | CMP-3-deoxy-D-manno-octulosonate + KDO-lipid IV(A) -> CMP + H+ + KDO(2)-lipid IV(A) | cytosol | 2.4.99.13 | - | -
UDP-N-acetylglucosamine acyltransferase | (R)-3-Hydroxytetradecanoyl-[acyl-carrier protein] + UDP-N-acetyl-D-glucosamine <-> Acyl carrier protein + UDP-3-O-(3-hydroxytetradecanoyl)-N-acetylglucosamine | cytosol | 2.3.1.129 | lcl_CP040530_1_prot_QMW85731_1_1238 or lcl_CP040530_1_prot_QMW85752_1_1261 or lcl_CP040530_1_prot_QMW86548_1_2114 | -
UDP-3-O-acetylglucosamine deacetylase | H2O + UDP-3-O-(3-hydroxytetradecanoyl)-N-acetylglucosamine -> Acetate + UDP-3-O-(3-hydroxytetradecanoyl)-D-glucosamine | cytosol | 3.5.1.108 | - | -
UDP-3-O-(3-hydroxymyristoyl)glucosamine acyltransferase | (R)-3-Hydroxytetradecanoyl-[acyl-carrier protein] + UDP-3-O-(3-hydroxytetradecanoyl)-D-glucosamine -> Acyl carrier protein + H+ + UDP-2,3-bis(3-hydroxytetradecanoyl)glucosamine | cytosol | 2.3.1.191 | lcl_CP040530_1_prot_QMW86550_1_2116 | -
Lipid A disaccaride synthase | 2,3-Bis(3-hydroxytetradecanoyl)-beta-D-glucosaminyl 1-phosphate + UDP-2,3-bis(3-hydroxytetradecanoyl)glucosamine -> H+ + Lipid A Disaccharide + UDP | cytosol | 2.4.1.182 | lcl_CP040530_1_prot_QMW86360_1_1910 | -
Tetraacyldisaccharide 4'kinase | ATP + Lipid A Disaccharide -> ADP + H+ + 2,3,2'3'-Tetrakis(beta-hydroxymyristoyl)-D-glucosaminyl-1,6-beta-D-glucosamine 1,4'-bisphosphate | cytosol | 2.7.1.130 | lcl_CP040530_1_prot_QMW88827_1_4625 | -